Terpenoid backbone biosynthesis - Trueperella pyogenes TP8
KEGG pathway tpyo00900
Organism: Trueperella pyogenes TP8 (Prokaryotes > Bacteria > Actinomycetota > Trueperella)
The steps and any description are KEGG's general ones. This genome's genes are matched to them by orthology.
Class: Metabolism > Metabolism of terpenoids and polyketides

Terpenoids, also known as isoprenoids, are a large class of natural products consisting of isoprene (C5) units. There are two biosynthetic pathways, the mevalonate pathway and the non-mevalonate pathway or the MEP/DOXP pathway, for the terpenoid building blocks: isopentenyl diphosphate (IPP) and dimethylallyl diphosphate (DMAPP). The action of prenyltransferases then generates higher-order building blocks: geranyl diphosphate (GPP), farsenyl diphosphate (FPP), and geranylgeranyl diphosphate (GGPP), which are the precursors of monoterpenoids (C10), sesquiterpenoids (C15), and diterpenoids (C20), respectively. Condensation of these building blocks gives rise to the precursors of sterols (C30) and carotenoids (C40). The MEP/DOXP pathway is absent in higher animals and fungi, but in green plants the MEP/DOXP and mevalonate pathways co-exist in separate cellular compartments. The MEP/DOXP pathway, operating in the plastids, is responsible for the formation of essential oil monoterpenes and linalyl acetate, some sesquiterpenes, diterpenes, and carotenoids and phytol. The mevalonate pathway, operating in the cytosol, gives rise to triterpenes, sterols, and most sesquiterpenes.

C5 isoprenoid biosynthesis, non-mevalonate pathway (module M00096, partly present):
(1) D-Glyceraldehyde 3-phosphate + Pyruvate <=> 1-Deoxy-D-xylulose 5-phosphate. Pyruvate + D-Glyceraldehyde 3-phosphate <=> 1-Deoxy-D-xylulose 5-phosphate + CO2 (R05636, EC 2.2.1.7). Catalysed by 1-deoxy-D-xylulose-5-phosphate synthase: X956_06085.
(2) 1-Deoxy-D-xylulose 5-phosphate => 2-C-Methyl-D-erythritol 4-phosphate. 2-C-Methyl-D-erythritol 4-phosphate + NADP+ <=> 1-Deoxy-D-xylulose 5-phosphate + NADPH + H+ (R05688, EC 1.1.1.267). Catalysed by 1-deoxy-D-xylulose-5-phosphate reductoisomerase: X956_07000.
(3) 2-C-Methyl-D-erythritol 4-phosphate => 4-(Cytidine 5'-diphospho)-2-C-methyl-D-erythritol. 2-C-Methyl-D-erythritol 4-phosphate + CTP <=> 4-(Cytidine 5'-diphospho)-2-C-methyl-D-erythritol + Diphosphate (R05633, EC 2.7.7.60). Catalysed by 2-C-methyl-D-erythritol 4-phosphate cytidylyltransferase: X956_01095.
(4) 4-(Cytidine 5'-diphospho)-2-C-methyl-D-erythritol => 2-Phospho-4-(cytidine 5'-diphospho)-2-C-methyl-D-erythritol. 4-(Cytidine 5'-diphospho)-2-C-methyl-D-erythritol + ATP <=> 2-Phospho-4-(cytidine 5'-diphospho)-2-C-methyl-D-erythritol + ADP (R05634, EC 2.7.1.148). Catalysed by 4-diphosphocytidyl-2-C-methyl-D-erythritol kinase: X956_01860.
(5) 2-Phospho-4-(cytidine 5'-diphospho)-2-C-methyl-D-erythritol => 2-C-Methyl-D-erythritol 2,4-cyclodiphosphate. 2-Phospho-4-(cytidine 5'-diphospho)-2-C-methyl-D-erythritol <=> 2-C-Methyl-D-erythritol 2,4-cyclodiphosphate + CMP (R05637, EC 4.6.1.12). Catalysed by 2-C-methyl-D-erythritol 2,4-cyclodiphosphate synthase: X956_01100.
(6) 2-C-Methyl-D-erythritol 2,4-cyclodiphosphate => 1-Hydroxy-2-methyl-2-butenyl 4-diphosphate. 2-C-Methyl-D-erythritol 2,4-cyclodiphosphate + 2 Reduced ferredoxin <=> 1-Hydroxy-2-methyl-2-butenyl 4-diphosphate + H2O + 2 Oxidized ferredoxin (R08689, EC 1.17.7.1). Catalysed by (E)-4-hydroxy-3-methylbut-2-enyl-diphosphate synthase: X956_06990. Alternatively: 1-Hydroxy-2-methyl-2-butenyl 4-diphosphate + H2O + Oxidized flavodoxin <=> 2-C-Methyl-D-erythritol 2,4-cyclodiphosphate + Reduced flavodoxin (R10859, EC 1.17.7.3). Catalysed by (E)-4-hydroxy-3-methylbut-2-enyl-diphosphate synthase: X956_06990.
(7) 1-Hydroxy-2-methyl-2-butenyl 4-diphosphate => Isopentenyl diphosphate. 1-Hydroxy-2-methyl-2-butenyl 4-diphosphate + 2 Reduced ferredoxin + 2 H+ <=> Isopentenyl diphosphate + 2 Oxidized ferredoxin + H2O (R05884, EC 1.17.7.4). Catalysed by 4-hydroxy-3-methylbut-2-en-1-yl diphosphate reductase: X956_02065.
(8) Isopentenyl diphosphate <=> Dimethylallyl diphosphate. Reaction R01123. No gene is listed for this step.

Further reactions:
  Geranyl diphosphate + Isopentenyl diphosphate => 2-cis,6-trans-Farnesyl diphosphate. Geranyl diphosphate + Isopentenyl diphosphate <=> 2-cis,6-trans-Farnesyl diphosphate + Diphosphate (R08528, EC 2.5.1.68). Catalysed by short-chain Z-isoprenyl diphosphate synthase: X956_02045.
  1-Hydroxy-2-methyl-2-butenyl 4-diphosphate => Dimethylallyl diphosphate. Dimethylallyl diphosphate + 2 Oxidized ferredoxin + H2O <=> 1-Hydroxy-2-methyl-2-butenyl 4-diphosphate + 2 Reduced ferredoxin + 2 H+ (R08210, EC 1.17.7.4). Catalysed by 4-hydroxy-3-methylbut-2-en-1-yl diphosphate reductase: X956_02065.
  trans,trans-Farnesyl diphosphate => di-trans,poly-cis-Undecaprenyl diphosphate. trans,trans-Farnesyl diphosphate + 8 Isopentenyl diphosphate <=> di-trans,poly-cis-Undecaprenyl diphosphate + 8 Diphosphate (R06447, EC 2.5.1.31). Catalysed by undecaprenyl diphosphate synthase: X956_04985.
